1655.52 (emmamglass/Bacterial_Pathogens_GENRE_Database): Nitrogen metabolism
Organism: Actinomyces naeslundii
7 reactions and 17 genes.
The model file names no subsystems; reactions are grouped by the subsystem or pathway that their identifiers have in BiGG, VMH, KEGG or MetaCyc, so a group may be only a fragment of its pathway.
The model names genes by KEGG entries, such as ane:AN27039_2630. These are probably homologs, not this organism's own genes.

- Carbamate + ATP <-> Carbamoylphosphate + ADP in the cytosol. ATP:carbamate phosphotransferase (EC 2.7.2.2), encoded by ane:AN27039_2630 or ane:AN27039_2617 or ane:AN27039_2616 or reh:H16_A2106 or ane:AN27039_2615.
- N2 + 16 H2O + 16 ATP + 8 Reducedferredoxin <-> 16 ADP + 16 Phosphate + 2 NH3 + 6 H+ + 8 Oxidizedferredoxin + H2 in the cytosol. reduced ferredoxin:dinitrogen oxidoreductase (ATP-hydrolysing) (EC 1.18.6.1), encoded by dai:Desaci_4036.
- A + H2O + Nitrite <-> AH2 + Nitrate in the cytosol. nitrite:acceptor oxidoreductase (EC 1.7.99.4), encoded by aos:AXE84_08165 or aos:AXE84_08175 or ane:AN27039_1895 or mtu:Rv1736c or ane:AN27039_1890 or aos:AXE84_08180.
- 2 NO + AH2 <-> Nitrous oxide + H2O + A in the cytosol. Nitrous-Oxide:Ferricytochrome-C Oxidoreductase (EC 1.7.2.5), encoded by aos:AXE84_09440.
- H+ + Nitrite + Cytochrome c2+ <-> NO + H2O + Cytochrome c3+ in the cytosol. Nitrite Reductase (No-Forming) (EC 1.7.2.1), encoded by pdo:PSDT_0983 or ane:AN27039_1917 or aos:AXE84_08235.
- Oxidized azurin + H2O + NO <-> Reduced azurin + H+ + Nitrite in the cytosol. Nitric-Oxide:Oxidized Azurin Oxidoreductase (EC 1.7.2.1), encoded by pdo:PSDT_0983 or ane:AN27039_1917 or aos:AXE84_08235.
- 3 NADH + 4 H+ + Nitrite -> NH4OH + H2O + 3 NAD in the cytosol. ammonium-hydroxide:NADP+ oxidoreductase (EC 1.7.1.4), encoded by sanw:G7063_13585.